One subsystem of output_orthofinder_from_ec042 (PaulineGHG/aucomana), a genome-scale metabolic model of an organism or community that the file does not name: 7 reactions and 11 genes.

1. acetyl-CoA acetyltransferase
   2 acetyl-CoA <-> CoA + acetoacetyl-CoA  (cytosol)
   Genes: (c4792) or (c2767) or (c2887)

2. fatty oxidation complex subunit alpha [includes: enoyl-CoA hydratase; delta(3)-cis-delta(2)-trans-enoyl-CoA isomerase; 3-hydroxyacyl-CoA dehydrogenase; 3 hydroxybutyryl-CoA epimerase]
   (S)-3-hydroxybutanoyl-CoA + NAD+ <-> acetoacetyl-CoA + NADH + H+  (cytosol)
   Genes: (c2886) or (c4793)

3. methylmalonyl-CoA mutase
   (R)-methylmalonyl-CoA <-> succinyl-CoA  (cytosol)
   Genes: c3498

4. (S)-3-hydroxybutanoyl-CoA dehydrogenase
   (S)-3-hydroxybutanoyl-CoA <-> H2O + crotonyl-CoA  (cytosol)
   Genes: c2886

5. carbonic anhydrase 2
   hydrogencarbonate + H+ <-> CO2 + H2O  (cytosol)
   Genes: c0155

6. biotin carboxylase (acetyl-CoA carboxylase subunit A)
   a [biotin carboxyl-carrier-protein dimer]-N6-biotinyl-L-lysine + hydrogencarbonate + ATP -> phosphate + a [carboxyl-carrier protein dimer]-N6-carboxybiotinyl-L-lysine + ADP + H+  (cytosol)
   Genes: c4012

7. acetyl-coenzyme A carboxylase carboxyl transferase subunit alpha
   acetyl-CoA + a [carboxyl-carrier protein dimer]-N6-carboxybiotinyl-L-lysine -> malonyl-CoA + a [biotin carboxyl-carrier-protein dimer]-N6-biotinyl-L-lysine  (cytosol)
   Genes: (c2864) or (c2861) or (c0223) or (c4012)

Genes: c4792, c2767, c2887, c4012, c3498, c2886, c4793, c2864, c2861, c0223, c0155

Subsystem: 3-hydroxypropanoate/4-hydroxybutanate cycle